Nicotinate and nicotinamide metabolism in Lactobacillus jensenii DSM 20557
Subsystem of Lactobacillus jensenii DSM 20557 (Tjmoutinho/Lactobacillus), a genome-scale metabolic model of Lactobacillus jensenii DSM 20557. It holds 7 reactions and 6 genes.
The model file names no subsystems; reactions are grouped by the subsystem or pathway that their identifiers have in BiGG, VMH, KEGG or MetaCyc, so a group may be only a fragment of its pathway.

reaction | equation | compartment | EC | gene rule | PMID
ATP:N-ribosylnicotinamide 5'-phosphotransferase | ATP + N-Ribosylnicotinamide ⇌ ADP + H+ + Nicotinamide ribonucleotide | cytosol | 2.7.1.22 | 1423762_._3_._peg_._116 | -
ATP:nicotinamide-nucleotide adenylyltransferase | ATP + Nicotinamide ribonucleotide ⇌ NAD + PPi | cytosol | 2.7.7.1, 2.7.7.18 | 1423762_._3_._peg_._1513 | -
ATP:NAD+ 2'-phosphotransferase | ATP + NAD ⇌ NADP + ADP + H+ | cytosol | 2.7.1.23 | 1423762_._3_._peg_._1368 | -
Nicotinate-nucleotide:pyrophosphate phosphoribosyltransferase (carboxylating) | H+ + PRPP + Quinolinate → CO2 + PPi + Nicotinate ribonucleotide | cytosol | 2.4.2.19 | 1423762_._3_._peg_._295 | -
ATP:nicotinamide-nucleotide adenylyltransferase | ATP + Nicotinate ribonucleotide ⇌ PPi + Deamido-NAD | cytosol | 2.7.7.1, 2.7.7.18 | 1423762_._3_._peg_._1513 or 1423762_._3_._peg_._1513 | -
deamido-NAD+:ammonia ligase (AMP-forming) | ATP + NH3 + Deamido-NAD → NAD + PPi + AMP + 2 H+ | cytosol | 6.3.1.5, 6.3.5.1 | 1423762_._3_._peg_._735 | -
Nicotinate D-ribonucleotide:diphosphate phosphoribosyltransferase | PPi + Nicotinate ribonucleotide ⇌ PRPP + Niacin | cytosol | 2.4.2.11 | 1423762_._3_._peg_._736 | -

Genes: 1423762_._3_._peg_._295, 1423762_._3_._peg_._1513, 1423762_._3_._peg_._736, 1423762_._3_._peg_._116, 1423762_._3_._peg_._1368, 1423762_._3_._peg_._735